One subsystem of GCF_000203855.3_ASM20385v3_genomic (zimmmermann-kogadeeva-group/GEMsembler), a genome-scale metabolic model of an organism or community that the file does not name: 5 reactions and 1 gene.

- H2O + GTP -> 2 H+ + Formate + 7,8-Dihydroneopterin 3'-triphosphate in the cytosol. GTP 7,8-8,9-dihydrolase (EC 3.5.4.16), encoded by NC_004567.2_2934629_2934075.
- H2O + Formamidopyrimidine nucleoside triphosphate <-> H+ + Formate + 2,5-Diaminopyrimidine nucleoside triphosphate in the cytosol. formamidopyrimidine nucleoside triphosphate amidohydrolase (EC 3.5.4.16), encoded by NC_004567.2_2934629_2934075.
- 2,5-Diaminopyrimidine nucleoside triphosphate <-> 2,5-Diamino-6-(5'-triphosphoryl-3',4'-trihydroxy-2'-oxopentyl)- amino-4-oxopyrimidine in the cytosol. 2,5-Diaminopyrimidine nucleoside triphosphate mutase (EC 3.5.4.16), encoded by NC_004567.2_2934629_2934075.
- 2,5-Diamino-6-(5'-triphosphoryl-3',4'-trihydroxy-2'-oxopentyl)- amino-4-oxopyrimidine -> H2O + 7,8-Dihydroneopterin 3'-triphosphate in the cytosol. 2-Amino-4-hydroxy-6-(erythro-1,2,3-trihydroxypropyl) dihydropteridine triphosphate hydrolase (EC 3.5.4.16), encoded by NC_004567.2_2934629_2934075.
- H2O + GTP -> H+ + Formamidopyrimidine nucleoside triphosphate in the cytosol. GTP 8,9-hydrolase (EC 3.5.4.16), encoded by NC_004567.2_2934629_2934075.

Subsystem: tetrahydromonapterin biosynthesis